One subsystem of Ruminococcus (TobyL98/RP2_gutFBA), a genome-scale metabolic model of Mediterraneibacter gnavus ATCC 29149: 12 reactions and 9 genes.

1. isocitrate dehydrogenase (NADP)
   NADP+ + Isocitrate → NADPH + 2-Oxoglutarate + CO2  (cytosol)
   Genes: 411470.6.peg.490

2. Oxaloacetate synthase, reversible
   H+ + CoA + Citrate ⇌ H2O + Acetyl-CoA + Oxaloacetate  (cytosol)
   Genes: 411470.6.peg.2733

3. phosphoenolpyruvate carboxykinase
   ATP + Oxaloacetate ⇌ CO2 + ADP + Phosphoenolpyruvate  (cytosol)
   Genes: 411470.6.peg.1354

4. succinate dehyrdogenase
   Ubiquinone-8 + FADH2 ⇌ Ubiquinol-8 + FAD  (cytosol)
   Genes: 411470.6.peg.783 and 411470.6.peg.784

5. fumarate reductase
   Fumarate + Menaquinol 8 → Succinate + Menaquinone 8  (cytosol)
   Genes: 411470.6.peg.783 and 411470.6.peg.784

6. succinate dehydrogenase (irreversible) (menaquinone8)
   Succinate + Menaquinone 8 → Fumarate + Menaquinol 8  (cytosol)
   Genes: 411470.6.peg.782 and 411470.6.peg.783 and 411470.6.peg.784

7. fumarate reductase, EC 1.3.99.1
   Fumarate + 2-Demethylmenaquinol 8 → Succinate + 2-Demethylmenaquinone 8  (cytosol)
   Genes: 411470.6.peg.783 and 411470.6.peg.784

8. succinate dehydrogenase, EC 1.3.5.1
   Succinate + FAD ⇌ Fumarate + FADH2  (cytosol)
   Genes: 411470.6.peg.783 and 411470.6.peg.784

9. fumarate reductase
   Fumarate + Ubiquinol-8 → Succinate + Ubiquinone-8  (cytosol)

10. succinate dehydrogenase (irreversible)
   Succinate + Ubiquinone-8 → Fumarate + Ubiquinol-8  (cytosol)
   Genes: 411470.6.peg.783 and 411470.6.peg.784

11. fumarase, EC 4.2.1.2
   H2O + Fumarate ⇌ (S)-malate(2-)  (cytosol)
   Genes: 411470.6.peg.737 or 411470.6.peg.738

12. malic enzyme (NAD), EC 1.1.1.38, 1.1.1.39
   NAD+ + (S)-malate(2-) → CO2 + NADH + pyruvate  (cytosol)
   Genes: 411470.6.peg.319

Subsystem: Citric acid cycle